SRR9219897.asm1 (Gibbons-Lab/2021_microbiome_course_data): Folate Metabolism
Organism: an organism or community that the file does not name
12 reactions and 11 genes.
The model file names no subsystems; reactions are grouped by the subsystem or pathway that their identifiers have in BiGG, VMH, KEGG or MetaCyc, so a group may be only a fragment of its pathway.

1. Alkaline phosphatase  Dihydroneopterin (AKP1), EC 3.1.3.1
   2-Amino-4-hydroxy-6-(erythro-1,2,3-trihydroxypropyl)dihydropteridine triphosphate + 3 H2O -> Dihydroneopterin + 2 H+ + 3 Phosphate  (cytosol)
   Genes: k141_1535_48
   KEGG R04620; MetaNetX MNXR139295

2. Folate reductase (FOLR2), EC 1.5.1.3
   Folate + Nicotinamide adenine dinucleotide phosphate - reduced + H+ -> 7,8-Dihydrofolate + Nicotinamide adenine dinucleotide phosphate  (cytosol)
   Genes: k141_256_63 or k141_449_10
   Rhea 31103, 31104; KEGG R02236; MetaNetX MNXR97400

3. Formate-tetrahydrofolate ligase (FTHFLi), EC 6.3.4.3
   ATP + Formate + 5,6,7,8-Tetrahydrofolate -> 10-Formyltetrahydrofolate + ADP + Phosphate  (cytosol)
   Genes: k141_1349_18 or k141_621_34
   Rhea 20221, 20222; KEGG R00943; MetaNetX MNXR99672

4. Methenyltetrahydrofolate cyclohydrolase (MTHFC), EC 1.5.1.15, 3.5.4.9
   H2O + 5,10-Methenyltetrahydrofolate <-> 10-Formyltetrahydrofolate + H+  (cytosol)
   Genes: k141_1349_18 or k141_621_34
   Rhea 23700, 23701; KEGG R01655; MetaNetX MNXR101748

5. Glycolaldehyde dehydrogenase (GCALDD), EC 1.2.1.21
   Glycolaldehyde + H2O + Nicotinamide adenine dinucleotide -> Glycolate + 2 H+ + Nicotinamide adenine dinucleotide - reduced  (cytosol)
   Genes: k141_1617_20
   Rhea 20001, 20002; KEGG R01333; MetaNetX MNXR100060

6. Glycine Cleavage System (GLYCL), EC 1.4.4.2, 1.8.1.4, 2.1.2.10
   Glycine + Nicotinamide adenine dinucleotide + 5,6,7,8-Tetrahydrofolate -> CO2 + 5,10-Methylenetetrahydrofolate + Nicotinamide adenine dinucleotide - reduced + Ammonium  (cytosol)
   Genes: k141_623_113 or (k141_1665_72 and k141_623_113)
   Rhea 27758, 27759; KEGG R01221; MetaNetX MNXR100330

7. Methylenetetrahydrofolate dehydrogenase (NADP) (MTHFD), EC 1.5.1.5
   5,10-Methylenetetrahydrofolate + Nicotinamide adenine dinucleotide phosphate <-> 5,10-Methenyltetrahydrofolate + Nicotinamide adenine dinucleotide phosphate - reduced  (cytosol)
   Genes: k141_1349_18 or k141_621_34
   Rhea 22812, 22813; KEGG R01220; MetaNetX MNXR101749

8. Methenyltetrahydrofolate cyclohydrolase (MTHFC_1), EC 1.5.1.15, 3.5.4.9
   H2O + 5,10-Methenyltetrahydrofolate -> 10-Formyltetrahydrofolate + H+  (cytosol)
   Genes: k141_621_34
   Rhea 23700, 23701; KEGG R01655; MetaNetX MNXR101748

9. Tetrahydrofolate aminomethyltransferase (THFAT), EC 2.1.2.10
   H2O + 5,10-Methenyltetrahydrofolate -> 5-Formyltetrahydrofolate + H+  (cytosol)
   Genes: k141_1665_57
   Rhea 34767, 34768; KEGG R02300; MetaNetX MNXR99614

10. Aminomethyltransferase (FOMETRi), EC 2.1.2.10
   5-Formyltetrahydrofolate + H+ -> H2O + 5,10-Methenyltetrahydrofolate  (cytosol)
   Genes: k141_449_5
   Rhea 34767, 34768; KEGG R02300; MetaNetX MNXR99614

11. 5 formethyltetrahydrofolate cyclo ligase (FTHFCL), EC 6.3.3.2
   5-Formyltetrahydrofolate + ATP -> ADP + 5,10-Methenyltetrahydrofolate + Phosphate  (cytosol)
   Genes: k141_449_5
   Rhea 10488, 10489; KEGG R02301; MetaNetX MNXR99668

12. Methylenetetrahydrofolate dehydrogenase  NAD (MTHFD2i), EC 1.5.1.15
   5,10-Methylenetetrahydrofolate + Nicotinamide adenine dinucleotide -> 5,10-Methenyltetrahydrofolate + Nicotinamide adenine dinucleotide - reduced  (cytosol)
   Genes: k141_133_17 or k141_621_34
   Rhea 22892, 22893; KEGG R01218; MetaNetX MNXR101750

Genes: k141_1535_48, k141_256_63, k141_449_10, k141_449_5, k141_1349_18, k141_621_34, k141_1617_20, k141_623_113, k141_1665_72, k141_133_17, k141_1665_57